One subsystem of BiGGr 562_48216, a genome-scale metabolic model of Escherichia coli (genome 562.48216): 39 reactions and 11 genes.
The model file names no subsystems; reactions are grouped by the subsystem or pathway that their identifiers have in BiGG, VMH, KEGG or MetaCyc, so a group may be only a fragment of its pathway.

1. Glycerophosphodiester phosphodiesterase (Glycerophosphocholine), EC 3.1.4.2, 3.1.4.46
   choline alfoscerate + H2O -> choline + sn-glycerol 3-phosphate(2-) + hydron  (cytosol)
   Genes: DMHIMHME_00275
   Rhea 16061

2. CDP-diacylglycerol synthetase (n-C16:0), EC 2.7.7.41
   CTP(4-) + hydron + 1,2-dihexadecanoyl-sn-glycerol-3-phosphate(2-) -> CDP-dipalmitoyl-sn-glycerol(2-) + diphosphate(3-)  (cytosol)
   Genes: DMHIMHME_03796

3. CDP-Diacylglycerol pyrophostatase (n-C16:0), EC 3.6.1.26
   CDP-dipalmitoyl-sn-glycerol(2-) + H2O -> cytidine 5'-monophosphate(2-) + 2 hydron + 1,2-dihexadecanoyl-sn-glycerol-3-phosphate(2-)  (cytosol)
   Genes: DMHIMHME_04567

4. aldose reductase (acetol)
   hydroxyacetone + hydron + NADH(2-) -> (R)-propane-1,2-diol + NAD(1-)  (cytosol)
   Genes: DMHIMHME_04538

5. Phosphatidate phosphatase (n-C16:0), EC 3.1.3.4
   H2O + 1,2-dihexadecanoyl-sn-glycerol-3-phosphate(2-) -> 1,2-dipalmitoyl-sn-glycerol + phosphate  (cytosol)
   Genes: DMHIMHME_02459
   Rhea 43236

6. diacylglycerol kinase (n-C16:0), EC 2.7.1.107
   1,2-dipalmitoyl-sn-glycerol + ATP(4-) -> ADP(3-) + hydron + 1,2-dihexadecanoyl-sn-glycerol-3-phosphate(2-)  (cytosol)
   Genes: DMHIMHME_04433
   Rhea 63324

7. Glycerophosphodiester phosphodiesterase (Glycerophosphoinositol), EC 3.1.4.44
   1-(sn-glycero-3-O-phosphonato)-1D-myo-inositol + H2O -> sn-glycerol 3-phosphate(2-) + hydron + myo-inositol  (cytosol)
   Genes: DMHIMHME_00275
   Rhea 16501

8. Glycerophosphodiester phosphodiesterase (Glycerophosphocholine), EC 3.1.4.2, 3.1.4.46
   choline alfoscerate + H2O -> choline + sn-glycerol 3-phosphate(2-) + hydron  (periplasm)
   Genes: DMHIMHME_01534
   Rhea 16061

9. Glycerophosphodiester phosphodiesterase (Glycerophosphoinositol), EC 3.1.4.44
   1-(sn-glycero-3-O-phosphonato)-1D-myo-inositol + H2O -> sn-glycerol 3-phosphate(2-) + hydron + myo-inositol  (periplasm)
   Genes: DMHIMHME_01534
   Rhea 16501

10. Glycerophosphodiester phosphodiesterase (Glycerophosphoserine), EC 3.1.4.46
   sn-glycero-3-phosphoserine(1-) + H2O -> sn-glycerol 3-phosphate(2-) + hydron + L-serine  (periplasm)
   Genes: DMHIMHME_01534
   Rhea 29875

11. Glycerophosphodiester phosphodiesterase (Glycerophosphoglycerol), EC 3.1.4.46
   sn-glycero-3-phosphoglycerol(1-) + H2O -> sn-glycerol 3-phosphate(2-) + glycerol + hydron  (cytosol)
   Genes: DMHIMHME_00275
   Rhea 29907

12. Lysophospholipase L2 (2-acylglycerophosphoethanolamine, n-C14:0)
   PE(0:0/14:0) + H2O -> glycerophosphatidylethanolamine + hydron + tetradecanoate  (cytosol)
   Genes: DMHIMHME_04677

13. Glycerophosphodiester phosphodiesterase (Glycerophosphoethanolamine), EC 3.1.4.2, 3.1.4.46
   glycerophosphatidylethanolamine + H2O -> ethanolaminium(1+) + sn-glycerol 3-phosphate(2-) + hydron  (cytosol)
   Genes: DMHIMHME_00275

14. Phospholipase A1 (phosphatidylethanolamine, n-C16:0) (periplasm), EC 3.1.1.32
   H2O + 1,2-dihexadecanoyl-sn-glycero-3-phosphoethanolamine zwitterion -> 2-hexadecanoyl-sn-glycero-3-phosphoethanolamine zwitterion + hydron + hexadecanoate  (periplasm)
   Genes: DMHIMHME_04682

15. Lysophospholipase L2 (2-acylglycerophosphoethanolamine, n-C18:0), EC 3.1.1.5
   2-octadecanoyl-sn-glycero-3-phosphoethanolamine + H2O -> glycerophosphatidylethanolamine + hydron + octadecanoate  (cytosol)
   Genes: DMHIMHME_04677

16. 2-acyl-glycerophospho-ethanolamine acyltransferase (n-C18:0), EC 2.3.1.40
   2-octadecanoyl-sn-glycero-3-phosphoethanolamine + ATP(4-) + octadecanoate -> adenosine 5'-monophosphate(2-) + 1,2-distearoylphosphatidylethanolamine zwitterion + diphosphate(3-)  (cytosol)
   Genes: DMHIMHME_00974

17. Phospholipase A1 (phosphatidylethanolamine, n-C18:0) (periplasm), EC 3.1.1.32
   H2O + 1,2-distearoylphosphatidylethanolamine zwitterion -> 2-octadecanoyl-sn-glycero-3-phosphoethanolamine + hydron + octadecanoate  (periplasm)
   Genes: DMHIMHME_04682

18. Phosphatidate phosphatase (periplasmic, n-C14:0)
   H2O + 1,2-dimyrsitoylphosphatidate(2-) -> 1,2 ditetradecanoylglycerol + phosphate  (periplasm)
   Genes: DMHIMHME_02459

19. Phosphatidate phosphatase (periplasmic, n-C16:0), EC 3.1.3.4
   H2O + 1,2-dihexadecanoyl-sn-glycerol-3-phosphate(2-) -> 1,2-dipalmitoyl-sn-glycerol + phosphate  (periplasm)
   Genes: DMHIMHME_02459
   Rhea 43236

20. Glycerophosphodiester phosphodiesterase (Glycerophosphoserine), EC 3.1.4.46
   sn-glycero-3-phosphoserine(1-) + H2O -> sn-glycerol 3-phosphate(2-) + hydron + L-serine  (cytosol)
   Genes: DMHIMHME_00275
   Rhea 29875

21. Lysophospholipase L1 (2-acylglycerophosphoglycerol, n-C18:0) (periplasm)
   1-octadecanoyl-sn-glycero-3-phospho-(1'-sn-glycerol)(1-) + H2O -> sn-glycero-3-phosphoglycerol(1-) + hydron + octadecanoate  (periplasm)
   Genes: DMHIMHME_03479

22. Glycerophosphodiester phosphodiesterase (Glycerophosphoglycerol), EC 3.1.4.46
   sn-glycero-3-phosphoglycerol(1-) + H2O -> sn-glycerol 3-phosphate(2-) + glycerol + hydron  (periplasm)
   Genes: DMHIMHME_01534
   Rhea 29907

23. Lysophospholipase L1 (2-acylglycerophosphoglycerol, n-C16:0) (periplasm)
   1-hexadecanoyl-sn-glycero-3-phospho-(1'-sn-glycerol)(1-) + H2O -> sn-glycero-3-phosphoglycerol(1-) + hydron + hexadecanoate  (periplasm)
   Genes: DMHIMHME_03479

24. Phospholipase A2 (phosphatidylethanolamine, n-C16:0) (periplasm)
   H2O + 1,2-dihexadecanoyl-sn-glycero-3-phosphoethanolamine zwitterion -> 1-hexadecanoyl-sn-glycero-3-phosphoethanolamine zwitterion + hydron + hexadecanoate  (periplasm)
   Genes: DMHIMHME_04682
   Rhea 62100

25. Lysophospholipase L1 (2-acylglycerophosphoethanolamine, n-C16:0) (periplasm)
   1-hexadecanoyl-sn-glycero-3-phosphoethanolamine zwitterion + H2O -> glycerophosphatidylethanolamine + hydron + hexadecanoate  (periplasm)
   Genes: DMHIMHME_03479

26. Glycerophosphodiester phosphodiesterase (Glycerophosphoethanolamine), EC 3.1.4.2, 3.1.4.46
   glycerophosphatidylethanolamine + H2O -> ethanolaminium(1+) + sn-glycerol 3-phosphate(2-) + hydron  (periplasm)
   Genes: DMHIMHME_01534

27. Lysophospholipase L1 (2-acylglycerophosphotidate, n-C18:0) (periplasm), EC 3.1.1.5
   1-stearoyl-sn-glycero-3-phosphate(2-) + H2O -> sn-glycerol 3-phosphate(2-) + hydron + octadecanoate  (periplasm)
   Genes: DMHIMHME_03479

28. Lysophospholipase L1 (2-acylglycerophosphoethanolamine, n-C14:0) (periplasm)
   1-myristoyl-sn-glycero-3-phosphoethanolamine zwitterion + H2O -> glycerophosphatidylethanolamine + hydron + tetradecanoate  (periplasm)
   Genes: DMHIMHME_03479

29. Lysophospholipase L1 (2-acylglycerophosphoglycerol, n-C14:0) (periplasm)
   1-tetradecanoyl-sn-glycero-3-phospho-(1'-sn-glycerol)(1-) + H2O -> sn-glycero-3-phosphoglycerol(1-) + hydron + tetradecanoate  (periplasm)
   Genes: DMHIMHME_03479

30. Lysophospholipase L2 (2-acylglycerophosphoethanolamine, n-C16:0), EC 3.1.1.5
   2-hexadecanoyl-sn-glycero-3-phosphoethanolamine zwitterion + H2O -> glycerophosphatidylethanolamine + hydron + hexadecanoate  (cytosol)
   Genes: DMHIMHME_04677

31. 2-acyl-glycerophospho-ethanolamine acyltransferase (n-C16:0), EC 2.3.1.40
   2-hexadecanoyl-sn-glycero-3-phosphoethanolamine zwitterion + ATP(4-) + hexadecanoate -> adenosine 5'-monophosphate(2-) + 1,2-dihexadecanoyl-sn-glycero-3-phosphoethanolamine zwitterion + diphosphate(3-)  (cytosol)
   Genes: DMHIMHME_00974

32. Phospholipase A2 (phosphatidate, n-C16:0) (periplasm), EC 3.1.1.4
   H2O + 1,2-dihexadecanoyl-sn-glycerol-3-phosphate(2-) -> 1-palmitoyl-sn-glycerol 3-phosphate(2-) + hydron + hexadecanoate  (periplasm)
   Genes: DMHIMHME_04682
   Rhea 63304

33. Lysophospholipase L1 (2-acylglycerophosphotidate, n-C16:0) (periplasm), EC 3.1.1.5
   1-palmitoyl-sn-glycerol 3-phosphate(2-) + H2O -> sn-glycerol 3-phosphate(2-) + hydron + hexadecanoate  (periplasm)
   Genes: DMHIMHME_03479
   Rhea 49092

34. Lysophospholipase L1 (2-acylglycerophosphotidate, n-C12:0) (periplasm), EC 3.1.1.5
   1-lauroyl-sn-glycerol 3-phosphate(2-) + H2O -> dodecanoate + sn-glycerol 3-phosphate(2-) + hydron  (periplasm)
   Genes: DMHIMHME_03479

35. Lysophospholipase L1 (2-acylglycerophosphoethanolamine, n-C12:0) (periplasm)
   PE(12:0/0:0) + H2O -> dodecanoate + glycerophosphatidylethanolamine + hydron  (periplasm)
   Genes: DMHIMHME_03479

36. Phospholipase A2 (phosphatidylethanolamine, n-C18:0) (periplasm)
   H2O + 1,2-distearoylphosphatidylethanolamine zwitterion -> 1-stearoyl-sn-glycero-3-phosphoethanolamine + hydron + octadecanoate  (periplasm)
   Genes: DMHIMHME_04682

37. Lysophospholipase L1 (2-acylglycerophosphoethanolamine, n-C18:0) (periplasm)
   1-stearoyl-sn-glycero-3-phosphoethanolamine + H2O -> glycerophosphatidylethanolamine + hydron + octadecanoate  (periplasm)
   Genes: DMHIMHME_03479

38. diacylglycerol kinase (n-C14:0)
   1,2 ditetradecanoylglycerol + ATP(4-) -> ADP(3-) + hydron + 1,2-dimyrsitoylphosphatidate(2-)  (cytosol)
   Genes: DMHIMHME_04433

39. Phosphatidate phosphatase (n-C14:0)
   H2O + 1,2-dimyrsitoylphosphatidate(2-) -> 1,2 ditetradecanoylglycerol + phosphate  (cytosol)
   Genes: DMHIMHME_02459

Subsystem: Glycerophospholipid metabolism